One subsystem of SRR22360828_bin.6 (ParkinsonLab/Chicken_microbiome), a genome-scale metabolic model of an organism or community that the file does not name: 3 reactions and 3 genes.

1. Acetyl-CoA:acetyl-CoA C-acetyltransferase, EC 2.3.1.16, 2.3.1.9
   2 Acetyl-CoA ⇌ CoA + Acetoacetyl-CoA  (cytosol)
   Genes: k141_37935_1262_78

2. butanoyl-CoA:acetyl-CoA C-butanoyltransferase, EC 2.3.1.9, 2.3.1.16
   Acetyl-CoA + Butyryl-CoA ⇌ CoA + 3-Oxohexanoyl-CoA  (cytosol)
   Genes: k141_37935_1265_78

3. (S)-3-hydroxyacyl-CoA:NAD+ oxidoreductase, EC 1.1.1.157
   H+ + NADH + 3-Oxoadipyl-CoA → NAD + (3S)-3-Hydroxyadipyl-CoA  (cytosol)
   Genes: k141_72693_671_3

Genes: k141_37935_1262_78, k141_37935_1265_78, k141_72693_671_3

Subsystem: (R)- and (S)-3-hydroxybutanoate biosynthesis (engineered)